Lactobacillus murinus strain UBA3408 (Tjmoutinho/Lactobacillus): Nicotinate and nicotinamide metabolism
Organism: Ligilactobacillus murinus
7 reactions and 4 genes.
The model file names no subsystems; reactions are grouped by the subsystem or pathway that their identifiers have in BiGG, VMH, KEGG or MetaCyc, so a group may be only a fragment of its pathway.

1. N-Ribosylnicotinamide:orthophosphate ribosyltransferase, EC 2.4.2.1
   Phosphate + N-Ribosylnicotinamide <-> H+ + Nicotinamide + Ribose 1-phosphate  (cytosol)
   Genes: 1622_._18_._peg_._992

2. Nicotinamide amidohydrolase, EC 3.5.1.19, 3.5.1.4
   H2O + Nicotinamide -> NH3 + Niacin  (cytosol)
   Genes: 1622_._18_._peg_._1274

3. Nicotinate D-ribonucleoside:orthophosphate ribosyltransferase, EC 2.4.2.1
   Phosphate + Nicotinate D-ribonucleoside <-> H+ + Niacin + Ribose 1-phosphate  (cytosol)
   Genes: 1622_._18_._peg_._992

4. Nicotinate D-ribonucleotide:diphosphate phosphoribosyltransferase, EC 2.4.2.11
   PRPP + Niacin -> PPi + Nicotinate ribonucleotide  (cytosol)

5. ATP:nicotinamide-nucleotide adenylyltransferase, EC 2.7.7.1, 2.7.7.18
   ATP + Nicotinate ribonucleotide <-> PPi + Deamido-NAD  (cytosol)
   Genes: 1622_._18_._peg_._252 or 1622_._18_._peg_._252

6. ATP:N-ribosylnicotinamide 5'-phosphotransferase, EC 2.7.1.22
   ATP + N-Ribosylnicotinamide <-> ADP + H+ + Nicotinamide ribonucleotide  (cytosol)
   Genes: 1622_._18_._peg_._1578

7. ATP:nicotinamide-nucleotide adenylyltransferase, EC 2.7.7.1, 2.7.7.18
   ATP + Nicotinamide ribonucleotide <-> NAD + PPi  (cytosol)
   Genes: 1622_._18_._peg_._252